Pathway: Pentose and glucuronate interconversions - Francisella orientalis LADL 07-285A
KEGG pathway fnl00040
Organism: Francisella orientalis LADL 07-285A (Prokaryotes > Bacteria > other Gammaproteobacteria > Francisella)
The steps and any description are KEGG's general ones. This genome's genes are matched to them by orthology.
Class: Metabolism > Carbohydrate metabolism

Reactions:
* D-Glucose 1-phosphate => UDP-glucose. UTP + D-Glucose 1-phosphate <=> Diphosphate + UDP-glucose (R00289, EC 2.7.7.9). Catalysed by UTP--glucose-1-phosphate uridylyltransferase: M973_04745.
* D-Ribulose 5-phosphate <=> D-Xylulose 5-phosphate (R01529, EC 5.1.3.1). Catalysed by ribulose-phosphate 3-epimerase: M973_07035.
